Gut microbiome atlas model msp_0242: Terpenoid backbone biosynthesis
Organism: Anaerotignum lactatifermentans (metagenomic species pangenome msp_0242)
15 reactions.
The model file names no subsystems; reactions are grouped by the subsystem or pathway that their identifiers have in BiGG, VMH, KEGG or MetaCyc, so a group may be only a fragment of its pathway.

reaction | equation | compartment | EC | gene rule | PMID
rxn01500: (R)-Mevalonate:NAD+ oxidoreductase (CoA-acetylating) | 2 NAD + CoA + Mevalonic acid <=> 2 NADH + 2 H+ + HMG-CoA | cytosol | 1.1.1.88 | - | -
rxn02322: ATP:(R)-5-phosphomevalonate phosphotransferase | ATP + 5-phosphomevalonate <=> ADP + 5-diphosphomevalonate | cytosol | 2.7.4.2 | - | -
rxn00829: ATP:(R)-5-diphosphomevalonate carboxy-lyase (dehydrating) | ATP + 5-diphosphomevalonate => ADP + Phosphate + CO2 + Isopentenyldiphosphate | cytosol | 4.1.1.33 | - | -
rxn01213: Dimethylallyl-diphosphate:isopentenyl-diphosphate | Isopentenyldiphosphate + DMAPP => PPi + Geranyldiphosphate | cytosol | 2.5.1.1, 2.5.1.10, 2.5.1.29 | - | -
rxn01466: Geranyl-diphosphate:isopentenyl-diphosphate geranyltrans-transferase | Isopentenyldiphosphate + Geranyldiphosphate => PPi + Farnesyldiphosphate | cytosol | 2.5.1.1, 2.5.1.10, 2.5.1.29 | - | -
rxn01486: trans,trans-Farnesyl-diphosphate:isopentenyl-diphosphate | Isopentenyldiphosphate + Farnesyldiphosphate => PPi + Geranylgeranyl diphosphate | cytosol | 2.5.1.29 | - | -
rxn10785: decaprenyl synthase | 7 Isopentenyldiphosphate + Farnesyldiphosphate => 7 PPi + all trans Decaprenyl diphosphate | cytosol | 2.5.1.91 | - | -
rxn04308: di-trans,poly-cis-Decaprenyl-diphosphate:isopentenyl-diphosphate | 7 Isopentenyldiphosphate + trans,trans,cis-Geranylgeranyl diphosphate => 7 PPi + Bactoprenyl diphosphate | cytosol | 2.5.1.31 | - | -
rxn03907: CTP: 2-C-Methyl-D-erythritol 4-phosphate cytidylyltransferase | CTP + 2-C-methyl-D-erythritol4-phosphate <=> PPi + 4--cytidine5-diphospho-2-C-methyl-D-erythritol | cytosol | 2.7.7.60 | - | -
rxn03908: ATP: 4-(Cytidine 5'-diphospho)-2-C-methyl-D-erythritol | ATP + 4--cytidine5-diphospho-2-C-methyl-D-erythritol <=> ADP + 2-phospho-4--cytidine5-diphospho-2-C-methyl-D-erythritol | cytosol | 2.7.1.148 | - | -
rxn03910: 2-Phospho-4-(cytidine 5'-diphospho)-2-C-methyl-D-erythritol | CMP + 2-C-methyl-D-erythritol2-4-cyclodiphosphate => 2-phospho-4--cytidine5-diphospho-2-C-methyl-D-erythritol | cytosol | 4.6.1.12 | - | -
rxn03958: 1-Deoxy-D-xylulose-5-phosphate isomeroreductase | NADP + 2-C-methyl-D-erythritol4-phosphate <=> NADPH + H+ + 1-deoxy-D-xylulose5-phosphate | cytosol | 1.1.1.267 | - | -
rxn14070: (E)-4-hydroxy-3-methylbut-2-en-1-yl-diphosphate:oxidized ferredoxinoxidoreductase (hydrating) | 2-C-methyl-D-erythritol2-4-cyclodiphosphate + 2 Reducedferredoxin <=> H2O + 1-Hydroxy-2-methyl-2-butenyl 4-diphosphate + 2 Oxidizedferredoxin | cytosol | 1.17.7.1 | - | -
rxn04113: isopentenyl-diphosphate:NAD(P)+ oxidoreductase | NADPH + H+ + 1-Hydroxy-2-methyl-2-butenyl 4-diphosphate => H2O + NADP + Isopentenyldiphosphate | cytosol | 1.17.1.2 | - | -
rxn08352: 1-hydroxy-2-methyl-2-(E)-butenyl 4-diphosphate reductase (dmpp) | NADH + H+ + 1-Hydroxy-2-methyl-2-butenyl 4-diphosphate => H2O + NAD + DMAPP | cytosol | 1.17.1.2 | - | -